SRR9205963.asm1 (Gibbons-Lab/2021_microbiome_course_data): Glyoxylate and dicarboxylate metabolism
Organism: an organism or community that the file does not name
4 reactions and 4 genes.
The model file names no subsystems; reactions are grouped by the subsystem or pathway that their identifiers have in BiGG, VMH, KEGG or MetaCyc, so a group may be only a fragment of its pathway.

1. 2-dehydro-3-deoxy-phosphogluconate aldolase (DDPGA), EC 4.1.3.16, 4.1.3.42
   4 Hydroxy 2 oxoglutarate ⇌ Glyoxylate + Pyruvate  (cytosol)
   Genes: k141_39_101 and k141_39_39

2. Glyoxylate oxidase (GLXO1)
   Glyoxylate + H2O + Nicotinamide adenine dinucleotide → 2 H+ + Nicotinamide adenine dinucleotide - reduced + Oxalate  (cytosol)
   Genes: k141_38_60

3. Glycolate oxidase (GLYCTO1), EC 1.1.3.15
   Glycolate + O2 → Glyoxylate + Hydrogen peroxide  (cytosol)

4. (3R)-3-Hydroxybutanoyl-CoA hydro-lyase (HBCHLR), EC 4.2.1.55
   (R)-3-Hydroxybutyryl-CoA ⇌ Crotonoyl-CoA + H2O  (cytosol)
   Genes: k141_25_32